A KEGG organism pathway
Organism: Xanthomonas campestris pv. campestris 8004 (Prokaryotes > Bacteria > other Gammaproteobacteria > Xanthomonas)
Genes are placed on KEGG's reference pathway by orthology. The organism may not use every step.

## Reaction sequence 1
Step 1: UDP-glucose => UDP-glucuronate. UDP-glucose + H2O + 2 NAD+ <=> UDP-glucuronate + 2 NADH + 2 H+ (R00286, EC 1.1.1.22). Catalysed by UDPglucose 6-dehydrogenase: XC_2733.
Step 2: UDP-glucuronate <=> UDP-D-galacturonate (R01385, EC 5.1.3.6). Catalysed by UDP-glucuronate 4-epimerase: XC_3937.

## Further reactions
  L-Gulonate <=> L-Gulono-1,4-lactone. L-Gulono-1,4-lactone + H2O <=> L-Gulonate (R02933, EC 3.1.1.17). Catalysed by gluconolactonase: XC_0553, XC_4205.
  L-Galactose => L-Galactono-1,4-lactone. L-Galactose + NAD+ <=> L-Galactono-1,4-lactone + NADH + H+ (R07675, EC 1.1.1.122). Catalysed by D-threo-aldose 1-dehydrogenase: XC_4155, XC_0150.
  D-Glucuronolactone <=> D-Glucarate. D-Glucuronolactone + NAD+ + 2 H2O <=> D-Glucarate + NADH + H+ (R02957, EC 1.2.1.3). Catalysed by aldehyde dehydrogenase (NAD+): XC_3421.
  D-Glucarate <=> 5-Dehydro-4-deoxy-D-glucarate. D-Glucarate <=> 5-Dehydro-4-deoxy-D-glucarate + H2O (R02752, EC 4.2.1.40). Catalysed by glucarate dehydratase: XC_0951.
  5-Dehydro-4-deoxy-D-glucarate <=> 2,5-Dioxopentanoate. 5-Dehydro-4-deoxy-D-glucarate <=> 2,5-Dioxopentanoate + H2O + CO2 (R02279, EC 4.2.1.41). Catalysed by 5-dehydro-4-deoxyglucarate dehydratase: XC_0954.
  2,5-Dioxopentanoate <=> 2-Oxoglutarate. 2,5-Dioxopentanoate + NADP+ + H2O <=> 2-Oxoglutarate + NADPH + H+ (R00264, EC 1.2.1.26, 1.2.1.3). Catalysed by aldehyde dehydrogenase (NAD+): XC_3421; 2,5-dioxopentanoate dehydrogenase: XC_0953, XC_1702.
  D-Glucarate <=> 2-Dehydro-3-deoxy-D-glucarate. D-Glucarate <=> 2-Dehydro-3-deoxy-D-glucarate + H2O (R08056, EC 4.2.1.40). Catalysed by glucarate dehydratase: XC_0951.
  L-Arabinono-1,4-lactone <=> L-Arabinonate. L-Arabinono-1,4-lactone + H2O <=> L-Arabinonate (R02526, EC 3.1.1.15). Catalysed by L-arabinonolactonase: XC_2489.
  D-Galactarate <=> 5-Dehydro-4-deoxy-D-glucarate. D-Galactarate <=> 5-Dehydro-4-deoxy-D-glucarate + H2O (R05608, EC 4.2.1.42). Catalysed by galactarate dehydratase: XC_0949.

Name of this pathway: Ascorbate and aldarate metabolism - Xanthomonas campestris pv. campestris 8004
KEGG pathway xcb00053
Class: Metabolism > Carbohydrate metabolism

## Modules complete in this genome
  UDP-GlcA/GalA biosynthesis, UDP-Glc => UDP-GlcA => UDP-GalA (M00999)
